A KEGG organism pathway
Organism: Plasmodium falciparum 3D7 (Eukaryotes > Protists > Alveolates > Apicomplexans) (part 3 of 3)
Genes are placed on KEGG's reference pathway by orthology. The organism may not use every step.

Further reactions
L-Cysteine + [Enzyme]-cysteine <=> [Enzyme]-S-sulfanylcysteine. [Enzyme]-cysteine + L-Cysteine <=> [Enzyme]-S-sulfanylcysteine + L-Alanine (R07460, EC 2.8.1.7). Catalysed by cysteine desulfurase: PF3D7_0727200.
Mercaptopyruvate <=> L-Cysteine. L-Cysteine + 2-Oxoglutarate <=> Mercaptopyruvate + Glutamate (R00896, EC 2.6.1.1). Catalysed by aspartate aminotransferase, mitochondrial: PF3D7_0204500.
Phosphoenolpyruvate <=> Pyruvate. Nucleoside triphosphate + Pyruvate <=> NDP + Phosphoenolpyruvate (R02320, EC 2.7.1.40). Catalysed by pyruvate kinase: PF3D7_0626800, PF3D7_1037100.
2-Oxoglutarate <=> Succinyl-CoA. 2-Oxoglutarate + CoA + NAD+ <=> Succinyl-CoA + CO2 + NADH + H+ (R08549, EC 1.2.1.105). Catalysed by 2-oxoglutarate dehydrogenase E1 component: PF3D7_0820700; dihydrolipoyl dehydrogenase: PF3D7_0815900, PF3D7_1232200; 2-oxoglutarate dehydrogenase E2 component (dihydrolipoamide succinyltransferase): PF3D7_1320800.
(S)-3-Hydroxyisobutyryl-CoA <=> (S)-3-Hydroxyisobutyrate. (S)-3-Hydroxyisobutyryl-CoA + H2O <=> CoA + (S)-3-Hydroxyisobutyrate (R05064, EC 3.1.2.4). Catalysed by 3-hydroxyisobutyryl-CoA hydrolase: PF3D7_1240000.
2-Methylpropanoyl-CoA <=> [Dihydrolipoyllysine-residue (2-methylpropanoyl)transferase] S-(2-methylpropanoyl)dihydrolipoyllysine. 2-Methylpropanoyl-CoA + Enzyme N6-(dihydrolipoyl)lysine <=> CoA + [Dihydrolipoyllysine-residue (2-methylpropanoyl)transferase] S-(2-methylpropanoyl)dihydrolipoyllysine (R02662, EC 2.3.1.168). Catalysed by 2-oxoisovalerate dehydrogenase E2 component (dihydrolipoyl transacylase): PF3D7_0303700.
4-Coumaryl alcohol <=> p-Hydroxyphenyl lignin (R04007, EC 1.11.1.7). Catalysed by peroxiredoxin 6: PF3D7_0802200.
Coniferyl alcohol <=> Guaiacyl lignin (R02596, EC 1.11.1.7). Catalysed by peroxiredoxin 6: PF3D7_0802200.
Sinapyl alcohol <=> Syringyl lignin (R03919, EC 1.11.1.7). Catalysed by peroxiredoxin 6: PF3D7_0802200.
Guanosine 3'-diphosphate 5'-triphosphate <=> Guanosine 3',5'-bis(diphosphate). Guanosine 3'-diphosphate 5'-triphosphate + H2O <=> Guanosine 3',5'-bis(diphosphate) + Orthophosphate (R03409, EC 3.6.1.11). Catalysed by exopolyphosphatase: PF3D7_1402000.
GDP <=> GTP. GTP + Pyruvate <=> GDP + Phosphoenolpyruvate (R00430, EC 2.7.1.40). Catalysed by pyruvate kinase: PF3D7_0626800, PF3D7_1037100.
GTP <=> 3',5'-Cyclic GMP. GTP <=> 3',5'-Cyclic GMP + Diphosphate (R00434, EC 4.6.1.2). Catalysed by guanylate cyclase, other: PF3D7_1360500.
3',5'-Cyclic GMP <=> GMP. 3',5'-Cyclic GMP + H2O <=> GMP (R01234, EC 3.1.4.17). Catalysed by 3',5'-cyclic-nucleotide phosphodiesterase: PF3D7_1209500.1, PF3D7_1321500.1, PF3D7_1470500.
Guanine <=> GMP. GMP + Diphosphate <=> Guanine + 5-Phospho-alpha-D-ribose 1-diphosphate (R01229, EC 2.4.2.8). Catalysed by hypoxanthine phosphoribosyltransferase: PF3D7_1012400.
Xanthine <=> Xanthosine 5'-phosphate. Xanthosine 5'-phosphate + Diphosphate <=> Xanthine + 5-Phospho-alpha-D-ribose 1-diphosphate (R02142, EC 2.4.2.8). Catalysed by hypoxanthine phosphoribosyltransferase: PF3D7_1012400.
dGTP <=> dGMP. dGTP + H2O <=> dGMP + Diphosphate (R01855, EC 3.6.1.-). Catalysed by XTP/dITP diphosphohydrolase: PF3D7_0720800.
Dihydrofolate <=> Folate. Dihydrofolate + NAD+ <=> Folate + NADH + H+ (R02235, EC 1.5.1.3). Catalysed by dihydrofolate reductase / thymidylate synthase: PF3D7_0417200.
Folate <=> Tetrahydrofolate. Tetrahydrofolate + 2 NAD+ <=> Folate + 2 NADH + 2 H+ (R00937, EC 1.5.1.3). Catalysed by dihydrofolate reductase / thymidylate synthase: PF3D7_0417200.
Tetrahydrofolate <=> 10-Formyltetrahydrofolate. L-Methionyl-tRNA + 10-Formyltetrahydrofolate <=> Tetrahydrofolate + N-Formylmethionyl-tRNA (R03940, EC 2.1.2.9). Catalysed by methionyl-tRNA formyltransferase: PF3D7_1313200.
Folate <=> Tetrahydrofolate. Tetrahydrofolate + 2 NADP+ <=> Folate + 2 NADPH + 2 H+ (R00940, EC 1.5.1.3). Catalysed by dihydrofolate reductase / thymidylate synthase: PF3D7_0417200.
Dihydrofolate <=> Folate. Dihydrofolate + NADP+ <=> Folate + NADPH + H+ (R02236, EC 1.5.1.3). Catalysed by dihydrofolate reductase / thymidylate synthase: PF3D7_0417200.
Thiosulfate <=> Sulfite. Thiosulfate + Cyanide ion <=> Sulfite + Thiocyanate (R01931, EC 2.8.1.1). Catalysed by thiosulfate/3-mercaptopyruvate sulfurtransferase: PF3D7_1206400.
P1,P4-Bis(5'-adenosyl)tetraphosphate <=> ATP. P1,P4-Bis(5'-adenosyl)tetraphosphate + H2O <=> ATP + AMP (R00184, EC 3.6.1.17). Catalysed by bis(5'-nucleosidyl)-tetraphosphatase: PF3D7_0520600.
3',5'-Cyclic AMP <=> AMP. 3',5'-Cyclic AMP + H2O <=> AMP (R00191, EC 3.1.4.17, 3.1.4.53). Catalysed by 3',5'-cyclic-nucleotide phosphodiesterase: PF3D7_1209500.1, PF3D7_1321500.1, PF3D7_1470500; cAMP-specific phosphodiesterase 4: PF3D7_1321600.
dATP <=> dADP. dATP + Pyruvate <=> dADP + Phosphoenolpyruvate (R01138, EC 2.7.1.40). Catalysed by pyruvate kinase: PF3D7_0626800, PF3D7_1037100.
dADP <=> dAMP. ATP + dAMP <=> ADP + dADP (R01547, EC 2.7.4.3). Catalysed by adenylate kinase: PF3D7_0415600, PF3D7_0816900, PF3D7_1008900; adenylate kinase: PF3D7_0110900.
Deoxyadenosine <=> Deoxyinosine. Deoxyadenosine + H2O <=> Deoxyinosine + Ammonia (R02556, EC 3.5.4.4). Catalysed by adenosine deaminase: PF3D7_1029600.
IMP <=> Hypoxanthine. IMP + Diphosphate <=> Hypoxanthine + 5-Phospho-alpha-D-ribose 1-diphosphate (R01132, EC 2.4.2.8). Catalysed by hypoxanthine phosphoribosyltransferase: PF3D7_1012400.
Dimethylallyl diphosphate <=> tRNA containing 6-isopentenyladenosine. Dimethylallyl diphosphate + tRNA adenine <=> Diphosphate + tRNA containing 6-isopentenyladenosine (R01122, EC 2.5.1.75). Catalysed by tRNA dimethylallyltransferase: PF3D7_1207600.
3-Methyl-2-oxobutanoic acid <=> [Dihydrolipoyllysine-residue (2-methylpropanoyl)transferase] S-(2-methylpropanoyl)dihydrolipoyllysine. 3-Methyl-2-oxobutanoic acid + Enzyme N6-(lipoyl)lysine <=> [Dihydrolipoyllysine-residue (2-methylpropanoyl)transferase] S-(2-methylpropanoyl)dihydrolipoyllysine + CO2 (R01701, EC 1.2.4.4). Catalysed by 2-oxoisovalerate dehydrogenase E1 component subunit alpha: PF3D7_1312600; 2-oxoisovalerate dehydrogenase E1 component subunit beta: PF3D7_0504600.
2-Oxobutanoate <=> 2-(alpha-Hydroxypropyl)thiamine diphosphate. 2-Oxobutanoate + Thiamin diphosphate <=> 2-(alpha-Hydroxypropyl)thiamine diphosphate + CO2 (R10996, EC 1.2.4.4). Catalysed by 2-oxoisovalerate dehydrogenase E1 component subunit alpha: PF3D7_1312600; 2-oxoisovalerate dehydrogenase E1 component subunit beta: PF3D7_0504600.
2-(alpha-Hydroxypropyl)thiamine diphosphate <=> Enzyme N6-(S-propyldihydrolipoyl)lysine. 2-(alpha-Hydroxypropyl)thiamine diphosphate + Enzyme N6-(lipoyl)lysine <=> Enzyme N6-(S-propyldihydrolipoyl)lysine + Thiamin diphosphate (R10997, EC 1.2.4.4). Catalysed by 2-oxoisovalerate dehydrogenase E1 component subunit alpha: PF3D7_1312600; 2-oxoisovalerate dehydrogenase E1 component subunit beta: PF3D7_0504600.
(S)-3-Methyl-2-oxopentanoic acid <=> [Dihydrolipoyllysine-residue (2-methylpropanoyl)transferase] S-(2-methylbutanoyl)dihydrolipoyllysine. (S)-3-Methyl-2-oxopentanoic acid + Enzyme N6-(lipoyl)lysine <=> [Dihydrolipoyllysine-residue (2-methylpropanoyl)transferase] S-(2-methylbutanoyl)dihydrolipoyllysine + CO2 (R04225, EC 1.2.4.4). Catalysed by 2-oxoisovalerate dehydrogenase E1 component subunit alpha: PF3D7_1312600; 2-oxoisovalerate dehydrogenase E1 component subunit beta: PF3D7_0504600.
(S)-2-Methylbutanoyl-CoA <=> [Dihydrolipoyllysine-residue (2-methylpropanoyl)transferase] S-(2-methylbutanoyl)dihydrolipoyllysine. (S)-2-Methylbutanoyl-CoA + Enzyme N6-(dihydrolipoyl)lysine <=> CoA + [Dihydrolipoyllysine-residue (2-methylpropanoyl)transferase] S-(2-methylbutanoyl)dihydrolipoyllysine (R03174, EC 2.3.1.168). Catalysed by 2-oxoisovalerate dehydrogenase E2 component (dihydrolipoyl transacylase): PF3D7_0303700.
D-Fructose <=> D-Fructose 6-phosphate. ATP + D-Fructose <=> ADP + D-Fructose 6-phosphate (R00760, EC 2.7.1.1). Catalysed by hexokinase: PF3D7_0624000.
D-Fructose 1-phosphate <=> Glycerone phosphate. D-Fructose 1-phosphate <=> Glycerone phosphate + D-Glyceraldehyde (R02568, EC 4.1.2.13). Catalysed by fructose-bisphosphate aldolase, class I: PF3D7_1444800.
beta-D-Glucose <=> beta-D-Glucose 6-phosphate. ATP + beta-D-Glucose <=> ADP + beta-D-Glucose 6-phosphate (R01600, EC 2.7.1.1). Catalysed by hexokinase: PF3D7_0624000.
CDP <=> CMP. ATP + CMP <=> ADP + CDP (R00512, EC 2.7.4.14). Catalysed by UMP-CMP kinase: PF3D7_0111500.
dUDP <=> dUMP. ATP + dUMP <=> ADP + dUDP (R02098, EC 2.7.4.9). Catalysed by dTMP kinase: PF3D7_1251300.
L-Serine <=> 5,10-Methylenetetrahydromethanopterin. L-Serine + 5,6,7,8-Tetrahydromethanopterin <=> 5,10-Methylenetetrahydromethanopterin + Glycine + H2O (R09099, EC 2.1.2.1). Catalysed by glycine hydroxymethyltransferase: PF3D7_1235600.
Chitin <=> N-Acetyl-D-glucosamine. Chitin + H2O <=> N-Acetyl-D-glucosamine + Chitin (R01206, EC 3.2.1.14). Catalysed by chitinase: PF3D7_1252200.
Chitin <=> Chitobiose. Chitin + H2O <=> Chitobiose + Chitin (R02334, EC 3.2.1.14). Catalysed by chitinase: PF3D7_1252200.
Uroporphyrinogen I <=> Coproporphyrinogen I. Uroporphyrinogen I <=> Coproporphyrinogen I + 4 CO2 (R04972, EC 4.1.1.37). Catalysed by uroporphyrinogen decarboxylase: PF3D7_0607300.
Heme <=> Cytochrome c. Cytochrome c <=> Apocytochrome c + Heme (R02480, EC 4.4.1.17). Catalysed by cytochrome c heme-lyase: PF3D7_1203600, PF3D7_1224600.
Heme <=> Heme O. Heme + H2O + trans,trans-Farnesyl diphosphate <=> Heme O + Diphosphate (R07411, EC 2.5.1.141). Catalysed by heme o synthase: PF3D7_0519300.
Heme O <=> Heme A. Heme O + H2O + 2 Acceptor <=> Heme A + 2 Reduced acceptor (R07412, EC 1.17.99.9). Catalysed by heme a synthase: PF3D7_1435000.
Hydroxyproline <=> L-1-Pyrroline-3-hydroxy-5-carboxylate. Hydroxyproline + NAD+ <=> L-1-Pyrroline-3-hydroxy-5-carboxylate + NADH + H+ (R03291, EC 1.5.1.2). Catalysed by pyrroline-5-carboxylate reductase: PF3D7_1357900.
Hydroxyproline <=> L-1-Pyrroline-3-hydroxy-5-carboxylate. Hydroxyproline + NADP+ <=> L-1-Pyrroline-3-hydroxy-5-carboxylate + NADPH + H+ (R03293, EC 1.5.1.2). Catalysed by pyrroline-5-carboxylate reductase: PF3D7_1357900.
alpha-D-Ribose 1-phosphate <=> D-Ribose 5-phosphate (R01057, EC 5.4.2.2). Catalysed by phosphoglucomutase: PF3D7_1012500.
Riboflavin <=> FMN. FMN + H2O <=> Riboflavin + Orthophosphate (R00548, EC 3.1.3.2). Catalysed by tartrate-resistant acid phosphatase type 5: PF3D7_0918000.
Thiamin diphosphate <=> Thiamin triphosphate. Thiamin diphosphate + ADP <=> Thiamin triphosphate + AMP (R11319, EC 2.7.4.3). Catalysed by adenylate kinase: PF3D7_0415600, PF3D7_0816900, PF3D7_1008900.
myo-Inositol + CDP-diacylglycerol <=> 1-Phosphatidyl-D-myo-inositol. CDP-diacylglycerol + myo-Inositol <=> CMP + 1-Phosphatidyl-D-myo-inositol (R01802, EC 2.7.8.11). Catalysed by CDP-diacylglycerol--inositol 3-phosphatidyltransferase: PF3D7_1315600.
1-Phosphatidyl-D-myo-inositol <=> 1-Phosphatidyl-1D-myo-inositol 3-phosphate. ATP + 1-Phosphatidyl-D-myo-inositol <=> ADP + 1-Phosphatidyl-1D-myo-inositol 3-phosphate (R03362, EC 2.7.1.137). Catalysed by phosphatidylinositol 3-kinase: PF3D7_0515300.
2-Polyprenyl-6-methoxy-1,4-benzoquinone <=> 2-Polyprenyl-3-methyl-6-methoxy-1,4-benzoquinone. 2-Polyprenyl-6-methoxy-1,4-benzoquinone + S-Adenosyl-L-methionine <=> 2-Polyprenyl-3-methyl-6-methoxy-1,4-benzoquinone + S-Adenosyl-L-homocysteine (R08774). Catalysed by 2-methoxy-6-polyprenyl-1,4-benzoquinol methylase: PF3D7_0204900.
Nicotinate D-ribonucleotide <=> Nicotinate. Nicotinate D-ribonucleotide + Diphosphate + ADP + Orthophosphate <=> Nicotinate + 5-Phospho-alpha-D-ribose 1-diphosphate + ATP + H2O + H+ (R01724, EC 6.3.4.21). Catalysed by nicotinate phosphoribosyltransferase: PF3D7_0629100.
Nicotinate D-ribonucleotide <=> Nicotinate D-ribonucleoside. Nicotinate D-ribonucleotide + H2O <=> Nicotinate D-ribonucleoside + Orthophosphate (R03346, EC 3.1.3.-). Catalysed by IMP and pyridine-specific 5'-nucleotidase: PF3D7_1206100.
NAD+ <=> NADP+. ATP + NAD+ <=> ADP + NADP+ (R00104, EC 2.7.1.23). Catalysed by NAD+ kinase: PF3D7_0913300.
NAD+ <=> NADP+. NADPH + NAD+ <=> NADP+ + NADH (R00112, EC 1.6.1.1). Catalysed by NAD(P) transhydrogenase: PF3D7_1453500.
dGDP <=> dGTP. dGTP + Pyruvate <=> dGDP + Phosphoenolpyruvate (R01858, EC 2.7.1.40). Catalysed by pyruvate kinase: PF3D7_0626800, PF3D7_1037100.
dGDP <=> dGMP. ATP + dGMP <=> ADP + dGDP (R02090, EC 2.7.4.8). Catalysed by guanylate kinase: PF3D7_0928900.
dCDP <=> dCMP. ATP + dCMP <=> ADP + dCDP (R01665, EC 2.7.4.14). Catalysed by UMP-CMP kinase: PF3D7_0111500.
Links Enzyme N6-(lipoyl)lysine + 4-Methyl-2-oxopentanoate and [Dihydrolipoyllysine-residue (2-methylpropanoyl)transferase] S-(3-methylbutanoyl)dihydrolipoyllysine. 4-Methyl-2-oxopentanoate + Enzyme N6-(lipoyl)lysine <=> [Dihydrolipoyllysine-residue (2-methylpropanoyl)transferase] S-(3-methylbutanoyl)dihydrolipoyllysine + CO2 (R01702, EC 1.2.4.4). Catalysed by 2-oxoisovalerate dehydrogenase E1 component subunit alpha: PF3D7_1312600; 2-oxoisovalerate dehydrogenase E1 component subunit beta: PF3D7_0504600.
Pyridoxamine phosphate <=> Pyridoxamine. ATP + Pyridoxamine <=> ADP + Pyridoxamine phosphate (R02493, EC 2.7.1.35). Catalysed by pyridoxine kinase: PF3D7_0616000.
Androstenedione <=> 5alpha-Androstane-3,17-dione. 5alpha-Androstane-3,17-dione + NADP+ <=> Androstenedione + NADPH + H+ (R10242, EC 1.3.1.22). Catalysed by 3-oxo-5-alpha-steroid 4-dehydrogenase 3 / polyprenol reductase: PF3D7_1455900.
Estrone <=> Estradiol-17beta. Estradiol-17beta + NAD+ <=> Estrone + NADH + H+ (R02352, EC 1.1.1.62). Catalysed by 17beta-estradiol 17-dehydrogenase / very-long-chain 3-oxoacyl-CoA reductase: PF3D7_0422000.
Estriol <=> 16alpha-Hydroxyestrone. Estriol + NAD+ <=> 16alpha-Hydroxyestrone + NADH + H+ (R04681, EC 1.1.1.62). Catalysed by 17beta-estradiol 17-dehydrogenase / very-long-chain 3-oxoacyl-CoA reductase: PF3D7_0422000.
Estriol <=> 16alpha-Hydroxyestrone. Estriol + NADP+ <=> 16alpha-Hydroxyestrone + NADPH + H+ (R04682, EC 1.1.1.62). Catalysed by 17beta-estradiol 17-dehydrogenase / very-long-chain 3-oxoacyl-CoA reductase: PF3D7_0422000.
Estrone <=> Estradiol-17beta. Estradiol-17beta + NADP+ <=> Estrone + NADPH + H+ (R02353, EC 1.1.1.62). Catalysed by 17beta-estradiol 17-dehydrogenase / very-long-chain 3-oxoacyl-CoA reductase: PF3D7_0422000.
4a-Hydroxytetrahydrobiopterin <=> Dihydrobiopterin. 4a-Hydroxytetrahydrobiopterin <=> Dihydrobiopterin + H2O (R04734, EC 4.2.1.96). Catalysed by 4a-hydroxytetrahydrobiopterin dehydratase: PF3D7_1108300.
Very-long-chain acyl-CoA <=> Very-long-chain trans-2,3-dehydroacyl-CoA. Very-long-chain acyl-CoA + NADP+ <=> Very-long-chain trans-2,3-dehydroacyl-CoA + NADPH + H+ (R10828, EC 1.3.1.93). Catalysed by very-long-chain enoyl-CoA reductase: PF3D7_1135900.
Propanoate <=> Propanoyl-CoA. ATP + Propanoate + CoA <=> AMP + Diphosphate + Propanoyl-CoA (R00925, EC 6.2.1.1). Catalysed by acetyl-CoA synthetase: PF3D7_0627800.
alpha-D-Galactose 1-phosphate <=> UDP-alpha-D-galactose. UTP + alpha-D-Galactose 1-phosphate <=> Diphosphate + UDP-alpha-D-galactose (R00502, EC 2.7.7.64). Catalysed by UDP-sugar pyrophosphorylase: PF3D7_0517500.
1-Alkyl-2-acylglycerol <=> 1-Alkyl-2-acylglycerophosphoethanolamine. CDP-ethanolamine + 1-Alkyl-2-acylglycerol <=> CMP + 1-Alkyl-2-acylglycerophosphoethanolamine (R06364, EC 2.7.8.1). Catalysed by ethanolaminephosphotransferase: PF3D7_0628300.1.
sn-Glycerol 3-phosphate <=> Glycerone phosphate. sn-Glycerol 3-phosphate + NAD+ <=> Glycerone phosphate + NADH + H+ (R00842, EC 1.1.1.8). Catalysed by glycerol-3-phosphate dehydrogenase (NAD+): PF3D7_1114800, PF3D7_1216200.
sn-Glycerol 3-phosphate <=> Glycerol. ATP + Glycerol <=> ADP + sn-Glycerol 3-phosphate (R00847, EC 2.7.1.30). Catalysed by glycerol kinase: PF3D7_1351600.
sn-Glycerol 3-phosphate <=> Glycerone phosphate. sn-Glycerol 3-phosphate + FAD <=> Glycerone phosphate + FADH2 (R00848, EC 1.1.5.3). Catalysed by glycerol-3-phosphate dehydrogenase: PF3D7_0306400.
1,2-Diacyl-sn-glycerol <=> Phosphatidate. ATP + 1,2-Diacyl-sn-glycerol <=> ADP + Phosphatidate (R02240, EC 2.7.1.107). Catalysed by diacylglycerol kinase (ATP): PF3D7_0930500, PF3D7_1471400.
1-Diphosinositol pentakisphosphate <=> 1D-myo-Inositol 1,5-bis(diphosphate) 2,3,4,6-tetrakisphosphate. ATP + 1-Diphosinositol pentakisphosphate <=> ADP + 1D-myo-Inositol 1,5-bis(diphosphate) 2,3,4,6-tetrakisphosphate (R10548, EC 2.7.4.21). Catalysed by inositol-hexakisphosphate 5-kinase: PF3D7_1316100.
Phytic acid <=> 5-PP-InsP5. ATP + Phytic acid <=> ADP + 5-PP-InsP5 (R09087, EC 2.7.4.21). Catalysed by inositol-hexakisphosphate 5-kinase: PF3D7_1316100.
Phosphatidylethanolamine <=> Phosphatidylserine. Phosphatidylethanolamine + L-Serine <=> Phosphatidylserine + Ethanolamine (R07376, EC 2.7.8.29). Catalysed by phosphatidylserine synthase 2: PF3D7_1366800.
CDP-diacylglycerol <=> Phosphatidylglycerophosphate. CDP-diacylglycerol + sn-Glycerol 3-phosphate <=> CMP + Phosphatidylglycerophosphate (R01801, EC 2.7.8.5). Catalysed by CDP-diacylglycerol---glycerol-3-phosphate 3-phosphatidyltransferase: PF3D7_0820200.
Cardiolipin <=> Phosphatidylglycerol. 2 Phosphatidylglycerol <=> Cardiolipin + Glycerol (R07390, EC 2.7.8.-). Catalysed by cardiolipin synthase A/B: PF3D7_0609400.
D-Glucose 6-phosphate <=> D-Glucose. ATP + D-Glucose <=> ADP + D-Glucose 6-phosphate (R00299, EC 2.7.1.1). Catalysed by hexokinase: PF3D7_0624000.
D-Glucose 6-phosphate <=> D-Fructose 6-phosphate (R00771, EC 5.3.1.9). Catalysed by glucose-6-phosphate isomerase: PF3D7_1436000.
D-Glucose 6-phosphate <=> 1D-myo-Inositol 3-phosphate (R07324, EC 5.5.1.4). Catalysed by myo-inositol-1-phosphate synthase: PF3D7_0511800.
Cys-Gly <=> Glycine + L-Cysteine. Cys-Gly + H2O <=> L-Cysteine + Glycine (R00899, EC 3.4.11.1). Catalysed by leucyl aminopeptidase: PF3D7_1446200.
Glutathione <=> R-S-Glutathione. RX + Glutathione <=> Halide + R-S-Glutathione (R03522, EC 2.5.1.18). Catalysed by glutathione S-transferase: PF3D7_1419300.
R-S-Cysteinylglycine <=> S-Substituted L-cysteine. R-S-Cysteinylglycine + H2O <=> S-Substituted L-cysteine + Glycine (R04951, EC 3.4.11.1). Catalysed by leucyl aminopeptidase: PF3D7_1446200.
Glutathione disulfide <=> Glutathione. 2 Glutathione + NADP+ <=> Glutathione disulfide + NADPH + H+ (R00115, EC 1.8.1.7). Catalysed by glutathione reductase (NADPH): PF3D7_1419800.1.
Glutathione disulfide <=> Glutathione. Hydrogen peroxide + 2 Glutathione <=> Glutathione disulfide + 2 H2O (R00274, EC 1.11.1.9). Catalysed by glutathione peroxidase: PF3D7_1212000.
Glutathione disulfide <=> Glutathione. 2 Glutathione + ROOH <=> Glutathione disulfide + H2O + ROH (R12578, EC 1.11.1.27). Catalysed by peroxiredoxin 6: PF3D7_0802200.
P1,P3-Bis(5'-adenosyl) triphosphate <=> ADP. P1,P3-Bis(5'-adenosyl) triphosphate + H2O <=> ADP + AMP (R00187, EC 3.6.1.29). Catalysed by bis(5'-adenosyl)-triphosphatase: PF3D7_1436900.
L-Asparagine <=> L-Aspartate. ATP + L-Aspartate + L-Glutamine + H2O <=> AMP + Diphosphate + L-Asparagine + L-Glutamate (R00578, EC 6.3.5.4). Catalysed by asparagine synthase (glutamine-hydrolysing): PF3D7_0309500.
ITP <=> IMP. ITP + H2O <=> IMP + Diphosphate (R00720, EC 3.6.1.66). Catalysed by XTP/dITP diphosphohydrolase: PF3D7_0720800.
ITP <=> IDP. ATP + IDP <=> ADP + ITP (R00722, EC 2.7.4.6). Catalysed by nucleoside-diphosphate kinase: PF3D7_0605600, PF3D7_1366500.
P1,P4-Bis(5'-uridyl) tetraphosphate <=> UTP. P1,P4-Bis(5'-uridyl) tetraphosphate + H2O <=> UTP + UMP (R00969, EC 3.6.1.17). Catalysed by bis(5'-nucleosidyl)-tetraphosphatase: PF3D7_0520600.
Dolichyl phosphate D-mannose <=> GDP-mannose + Dolichyl phosphate. GDP-mannose + Dolichyl phosphate <=> GDP + Dolichyl phosphate D-mannose (R01009, EC 2.4.1.83). Catalysed by dolichol-phosphate mannosyltransferase: PF3D7_1141600.
P1,P4-Bis(5'-guanosyl) tetraphosphate <=> GTP. P1,P4-Bis(5'-guanosyl) tetraphosphate + H2O <=> GTP + GMP (R01232, EC 3.6.1.17). Catalysed by bis(5'-nucleosidyl)-tetraphosphatase: PF3D7_0520600.
Acyl-[acyl-carrier protein] <=> trans-2,3-Dehydroacyl-[acyl-carrier protein]. Acyl-[acyl-carrier protein] + NADP+ <=> trans-2,3-Dehydroacyl-[acyl-carrier protein] + NADPH + H+ (R01404, EC 1.3.1.10). Catalysed by enoyl-[acyl-carrier protein] reductase I: PF3D7_0615100.
alpha-D-Xylose 1-phosphate <=> UDP-D-xylose. UTP + alpha-D-Xylose 1-phosphate <=> Diphosphate + UDP-D-xylose (R01471, EC 2.7.7.64). Catalysed by UDP-sugar pyrophosphorylase: PF3D7_0517500.
(R)-S-Lactoylglutathione <=> (R)-Lactate. (R)-S-Lactoylglutathione + H2O <=> Glutathione + (R)-Lactate (R01736, EC 3.1.2.6). Catalysed by hydroxyacylglutathione hydrolase: PF3D7_0406400, PF3D7_1205700.
D-Glucosamine <=> D-Glucosamine 6-phosphate. ATP + D-Glucosamine <=> ADP + D-Glucosamine 6-phosphate (R01961, EC 2.7.1.1). Catalysed by hexokinase: PF3D7_0624000.
5alpha-Pregnane-3,20-dione <=> Progesterone. 5alpha-Pregnane-3,20-dione + NADP+ <=> Progesterone + NADPH + H+ (R02208, EC 1.3.1.22). Catalysed by 3-oxo-5-alpha-steroid 4-dehydrogenase 3 / polyprenol reductase: PF3D7_1455900.
Nicotinamide-beta-riboside <=> Nicotinamide D-ribonucleotide. Nicotinamide D-ribonucleotide + H2O <=> Nicotinamide-beta-riboside + Orthophosphate (R02323, EC 3.1.3.-). Catalysed by IMP and pyridine-specific 5'-nucleotidase: PF3D7_1206100.
Deoxyuridine <=> Uracil. Deoxyuridine + Orthophosphate <=> Uracil + 2-Deoxy-D-ribose 1-phosphate (R02484, EC 2.4.2.3). Catalysed by uridine phosphorylase: PF3D7_0513300.
(R)-S-Lactoylglutathione <=> Methylglyoxal. (R)-S-Lactoylglutathione <=> Glutathione + Methylglyoxal (R02530, EC 4.4.1.5). Catalysed by lactoylglutathione lyase: PF3D7_0604700, PF3D7_1113700.
N-Trimethyl-2-aminoethylphosphonate <=> CMP-N-trimethyl-2-aminoethylphosphonate. CTP + N-Trimethyl-2-aminoethylphosphonate <=> Diphosphate + CMP-N-trimethyl-2-aminoethylphosphonate (R02590, EC 2.7.7.15). Catalysed by choline-phosphate cytidylyltransferase: PF3D7_1316600.
beta-D-Fructose 6-phosphate <=> alpha-D-Glucose 6-phosphate. alpha-D-Glucose 6-phosphate <=> beta-D-Fructose 6-phosphate (R02740, EC 5.3.1.9). Catalysed by glucose-6-phosphate isomerase: PF3D7_1436000.
2-Deoxy-D-ribose 5-phosphate <=> D-Glyceraldehyde 3-phosphate. 2-Deoxy-D-ribose 5-phosphate <=> D-Glyceraldehyde 3-phosphate + Acetaldehyde (R01066, EC 4.1.2.4). Catalysed by deoxyribose-phosphate aldolase: PF3D7_1021600.
3-Oxoacyl-[acyl-carrier protein] <=> (3R)-3-Hydroxyacyl-[acyl-carrier protein]. (3R)-3-Hydroxyacyl-[acyl-carrier protein] + NADP+ <=> 3-Oxoacyl-[acyl-carrier protein] + NADPH + H+ (R02767, EC 1.1.1.100). Catalysed by 3-oxoacyl-[acyl-carrier protein] reductase: PF3D7_0922900.
(3R)-3-Hydroxyacyl-[acyl-carrier protein] <=> trans-2,3-Dehydroacyl-[acyl-carrier protein]. (3R)-3-Hydroxyacyl-[acyl-carrier protein] <=> trans-2,3-Dehydroacyl-[acyl-carrier protein] + H2O (R10208, EC 4.2.1.59). Catalysed by 3-hydroxyacyl-[acyl-carrier-protein] dehydratase: PF3D7_1323000.
P1,P4-Bis(5'-xanthosyl) tetraphosphate <=> XTP. P1,P4-Bis(5'-xanthosyl) tetraphosphate + H2O <=> XTP + Xanthosine 5'-phosphate (R02805, EC 3.6.1.17). Catalysed by bis(5'-nucleosidyl)-tetraphosphatase: PF3D7_0520600.
XTP <=> Xanthosine 5'-phosphate. XTP + H2O <=> Xanthosine 5'-phosphate + Diphosphate (R02720, EC 3.6.1.66). Catalysed by XTP/dITP diphosphohydrolase: PF3D7_0720800.
Pantetheine <=> Pantetheine 4'-phosphate. ATP + Pantetheine <=> ADP + Pantetheine 4'-phosphate (R02971, EC 2.7.1.33). Catalysed by type II pantothenate kinase: PF3D7_1420600.
Carbamate <=> Carbamoyl phosphate. ATP + Carbamate <=> ADP + Carbamoyl phosphate (R01395, EC 6.3.5.5). Catalysed by carbamoyl-phosphate synthase: PF3D7_1308200.
Hydrogen selenide <=> Selenophosphoric acid. ATP + Hydrogen selenide + H2O <=> AMP + Selenophosphoric acid + Orthophosphate (R03595, EC 2.7.9.3). Catalysed by selenide, water dikinase: PF3D7_0910400.
Selenophosphoric acid <=> L-Selenocysteinyl-tRNA(Sec). O-Phosphoseryl-tRNA(Sec) + Selenophosphoric acid + H2O <=> L-Selenocysteinyl-tRNA(Sec) + 2 Orthophosphate (R08224, EC 2.9.1.2). Catalysed by O-phospho-L-seryl-tRNASec:L-selenocysteinyl-tRNA synthase: PF3D7_1205100.
Glutaminyl-tRNA <=> L-Glutamine. ATP + L-Glutamine + tRNA(Gln) <=> AMP + Diphosphate + Glutaminyl-tRNA (R03652, EC 6.1.1.18). Catalysed by glutaminyl-tRNA synthetase: PF3D7_1331700.
Tryparedoxin <=> Tryparedoxin disulfide. 2'-Deoxyribonucleoside diphosphate + Tryparedoxin disulfide + H2O <=> Ribonucleoside diphosphate + Tryparedoxin (R08363, EC 1.17.4.1). Catalysed by ribonucleoside-diphosphate reductase subunit M1: PF3D7_1437200; ribonucleoside-diphosphate reductase subunit M2: PF3D7_1015800, PF3D7_1405600.
Protein lysine <=> Protein N6-methyl-L-lysine. Protein lysine + S-Adenosyl-L-methionine <=> Protein N6-methyl-L-lysine + S-Adenosyl-L-homocysteine (R03875, EC 2.1.1.361). Catalysed by [histone H4]-lysine20 N-methyltransferase SETD8: PF3D7_0403900.
2-Aminoethylphosphonate <=> CMP-2-aminoethylphosphonate. CTP + 2-Aminoethylphosphonate <=> Diphosphate + CMP-2-aminoethylphosphonate (R04247, EC 2.7.7.14). Catalysed by ethanolamine-phosphate cytidylyltransferase: PF3D7_1347700.
CMP-2-aminoethylphosphonate <=> Diacylglyceryl-2-aminoethylphosphonate. CMP-2-aminoethylphosphonate + 1,2-Diacyl-sn-glycerol <=> CMP + Diacylglyceryl-2-aminoethylphosphonate (R04920, EC 2.7.8.1). Catalysed by ethanolaminephosphotransferase: PF3D7_0628300.1.
O-1-Alk-1-enyl-2-acyl-sn-glycero-3-phosphoethanolamine <=> 1-Alkenyl-2-acylglycerol. O-1-Alk-1-enyl-2-acyl-sn-glycero-3-phosphoethanolamine + CMP <=> 1-Alkenyl-2-acylglycerol + CDP-ethanolamine (R07384, EC 2.7.8.1). Catalysed by ethanolaminephosphotransferase: PF3D7_0628300.1.
L-Selenomethionine <=> Selenomethionyl-tRNA(Met). ATP + L-Selenomethionine + tRNA(Met) <=> AMP + Diphosphate + Selenomethionyl-tRNA(Met) (R04773, EC 6.1.1.10). Catalysed by methionyl-tRNA synthetase: PF3D7_1005000, PF3D7_1034900.
(R)-Lipoate <=> Lipoyl-AMP. ATP + (R)-Lipoate <=> Diphosphate + Lipoyl-AMP (R07770, EC 6.3.1.20). Catalysed by lipoate---protein ligase: PF3D7_1314600.
Lipoyl-AMP <=> Enzyme N6-(lipoyl)lysine. Dihydrolipoyl-AMP + Lipoyl-carrier protein E2 <=> Enzyme N6-(lipoyl)lysine + AMP + 2 H+ (R12435). Catalysed by lipoyl-AMP:Nepsilon-lysine lipoyltransferase / lipoyl(octanoyl) transferase: PF3D7_0923600.
Very-long-chain (3R)-3-hydroxyacyl-CoA <=> Very-long-chain 3-oxoacyl-CoA. Very-long-chain (3R)-3-hydroxyacyl-CoA + NADP+ <=> Very-long-chain 3-oxoacyl-CoA + NADPH + H+ (R10826, EC 1.1.1.330). Catalysed by 17beta-estradiol 17-dehydrogenase / very-long-chain 3-oxoacyl-CoA reductase: PF3D7_0422000.
Very-long-chain (3R)-3-hydroxyacyl-CoA <=> Very-long-chain trans-2,3-dehydroacyl-CoA. Very-long-chain (3R)-3-hydroxyacyl-CoA <=> Very-long-chain trans-2,3-dehydroacyl-CoA + H2O (R10827, EC 4.2.1.134). Catalysed by very-long-chain (3R)-3-hydroxyacyl-CoA dehydratase: PF3D7_1331600.
(S)-2-Aminobutanoate <=> gamma-L-Glutamyl-L-2-aminobutyrate. ATP + L-Glutamate + (S)-2-Aminobutanoate <=> ADP + Orthophosphate + gamma-L-Glutamyl-L-2-aminobutyrate (R10993, EC 6.3.2.2). Catalysed by glutamate---cysteine ligase catalytic subunit: PF3D7_0918900.
gamma-L-Glutamyl-L-2-aminobutyrate <=> Ophthalmate. ATP + gamma-L-Glutamyl-L-2-aminobutyrate + Glycine <=> ADP + Orthophosphate + Ophthalmate (R10994, EC 6.3.2.3). Catalysed by glutathione synthase: PF3D7_0512200.
(R)-Lipoate <=> Enzyme N6-(lipoyl)lysine. ATP + (R)-Lipoate + [Lipoyl-carrier protein]-L-lysine <=> Protein N6-(lipoyl)lysine + AMP + Diphosphate (R11143, EC 6.3.1.20). Catalysed by lipoate---protein ligase: PF3D7_1314600.
Polyprenol <=> Dolichol. Dolichol + NADP+ <=> Polyprenol + NADPH + H+ (R12299, EC 1.3.1.94). Catalysed by 3-oxo-5-alpha-steroid 4-dehydrogenase 3 / polyprenol reductase: PF3D7_1455900.
Dolichal <=> ditrans,polycis-Polyprenal. Dolichal + NADP+ <=> ditrans,polycis-Polyprenal + NADPH + H+ (R13444, EC 1.3.1.94). Catalysed by 3-oxo-5-alpha-steroid 4-dehydrogenase 3 / polyprenol reductase: PF3D7_1455900.
(R)-Lipoate <=> Lipoylprotein. ATP + (R)-Lipoate + Glycine cleavage system H <=> Lipoylprotein + AMP + Diphosphate (R12433, EC 6.3.1.20). Catalysed by lipoate---protein ligase: PF3D7_1314600.
Dihydrolipoate <=> Dihydrolipoyl-AMP. ATP + Dihydrolipoate <=> Dihydrolipoyl-AMP + Diphosphate (R12434). Catalysed by lipoate---protein ligase: PF3D7_1314600.
Acyl-[acyl-carrier protein] + Malonyl-[acyl-carrier protein] <=> 3-Oxoacyl-[acyl-carrier protein] + CO2 + Acyl-carrier protein (R02768, EC 2.3.1.179). Catalysed by 3-oxoacyl-[acyl-carrier-protein] synthase II: PF3D7_0626300.

Other genes on the map
PF3D7_1439400: cytochrome b-c1 complex subunit Rieske, putative [K00411; EC 7.1.1.8]
CYTB (PlfaoMp3): cytochrome b [K00412]
PF3D7_1462700: cytochrome c1 precursor, putative [K00413]
PF3D7_1426900: cytochrome b-c1 complex subunit 6, putative [K00416]
PF3D7_1012300: cytochrome b-c1 complex subunit 7, putative [K00417]
PF3D7_0511200: stearoyl-CoA desaturase [K00507; EC 1.14.19.1]
PF3D7_0705900: ATP synthase subunit C, putative [K02128]
PF3D7_0217100: ATP synthase subunit alpha, mitochondrial [K02132]
PF3D7_1235700: ATP synthase subunit beta, mitochondrial [K02133; EC 7.1.2.2]
PF3D7_1147700: ATP synthase subunit delta, mitochondrial, putative [K02134]
PF3D7_0715500: ATP synthase subunit epsilon, mitochondrial, putative [K02135]
PF3D7_1311300: ATP synthase subunit gamma, mitochondrial [K02136]
PF3D7_1310000: ATP synthase subunit O, mitochondrial, putative [K02137]
PF3D7_1306600: V-type proton ATPase subunit H, putative [K02144]
PF3D7_1311900: V-type proton ATPase catalytic subunit A [K02145; EC 7.1.2.2]
PF3D7_1464700: ATP synthase (C/AC39) subunit, putative [K02146]
PF3D7_0406100: V-type proton ATPase subunit B [K02147]
PF3D7_0106100: V-type proton ATPase subunit C, putative [K02148]
PF3D7_1341900: V-type proton ATPase subunit D, putative [K02149]
PF3D7_0934500: V-type proton ATPase subunit E, putative [K02150]
PF3D7_1140100: V-type proton ATPase subunit F, putative [K02151]
PF3D7_1323200: V-type proton ATPase subunit G, putative [K02152]
PF3D7_0721900: V-type ATPase V0 subunit e, putative [K02153]
PF3D7_0806800: V-type proton ATPase subunit a, putative [K02154]
PF3D7_0519200: V-type proton ATPase 16 kDa proteolipid subunit [K02155]
coi (PlfaoMp2): putative cytochrome oxidase I [K02256; EC 7.1.1.9]
PF3D7_1475300: cytochrome c oxidase assembly protein COX11, putative [K02258]
PF3D7_1025600: cytochrome c oxidase copper chaperone, putative [K02260]
PF3D7_1430900: cytochrome c oxidase subunit 2, putative [K02261]
coxIII (PlfaoMp1): putative cytochrome oxidase III [K02262]
PF3D7_0927800: cytochrome c oxidase subunit 5B, putative [K02265]
PF3D7_0928000.1: cytochrome c oxidase subunit 6B, putative [K02267]
PF3D7_1318100: ferredoxin [K02639]
PF3D7_0623200: ferredoxin--NADP reductase [K02641; EC 1.18.1.2]
PF3D7_1036800: acetyl-CoA transporter, putative [K03372; EC 2.3.1.-]
PF3D7_1354400: V-type proton ATPase 21 kDa proteolipid subunit, putative [K03661]
PF3D7_0915000: type II NADH:ubiquinone oxidoreductase [K03885; EC 1.6.5.9]
PF3D7_1122100: GPI transamidase component GPI16, putative [K05292]
PF3D7_1330700: GPI transamidase subunit PIG-U, putative [K05293]
PF3D7_1311700: cytochrome c, putative [K08738]
PF3D7_1404100: cytochrome c, putative [K08738]

The pathway described above: Metabolic pathways - Plasmodium falciparum 3D7
KEGG pathway pfa01100

Modules complete in this genome
Adenine ribonucleotide biosynthesis, IMP => ADP,ATP (M00049)
Guanine ribonucleotide biosynthesis, IMP => GDP,GTP (M00050)
Pyrimidine ribonucleotide biosynthesis, UMP => UDP/UTP,CDP/CTP (M00052)
Deoxyribonucleotide biosynthesis, ADP/GDP/CDP/UDP => dATP/dGTP/dCTP/dUTP (M00053)
beta-Oxidation, acyl-CoA synthesis (M00086)
Citrate cycle, first carbon oxidation, oxaloacetate => 2-oxoglutarate (M00010)
Glycolysis, core module involving three-carbon compounds (M00002)
PRPP biosynthesis, ribose-5P => PRPP (M00005)
Pentose phosphate pathway, oxidative phase, glucose-6P => ribulose-5P (M00006)
Glycolysis (Embden-Meyerhof pathway), glucose => pyruvate (M00001)
Fatty acid elongation in endoplasmic reticulum (M00415)
Cytochrome bc1 complex respiratory unit (M00151)
UDP-Glc biosynthesis, Glc => UDP-Glc (M00549)
Fatty acid biosynthesis, initiation (M00082)
Fatty acid biosynthesis, elongation (M00083)
Pyruvate oxidation, pyruvate => acetyl-CoA (M00307)
Phosphatidylethanolamine (PE) biosynthesis, ethanolamine => PE (M00092)
Tetrahydrofolate biosynthesis, mediated by PTPS, GTP => THF (M00841)
Pyrimidine deoxyribonucleotide biosynthesis, UDP => dTTP (M00938)
Pyridoxal phosphate biosynthesis, R5P + glyceraldehyde-3P + glutamine => pyridoxal-P (M00916)
GDP-L-Fuc biosynthesis, GDP-Man => GDP-L-Fuc (M01016)
GDP-Man biosynthesis, Man => GDP-Man (M01015)

Related pathways
Glycolysis / Gluconeogenesis; Citrate cycle (TCA cycle); Pentose phosphate pathway; Pentose and glucuronate interconversions; Fructose and mannose metabolism; Galactose metabolism; Fatty acid biosynthesis; Fatty acid elongation; Fatty acid degradation; Oxidative phosphorylation; Arginine biosynthesis; Purine metabolism; Pyrimidine metabolism; Alanine, aspartate and glutamate metabolism; Glycine, serine and threonine metabolism; Cysteine and methionine metabolism; Valine, leucine and isoleucine degradation; Lysine degradation; Arginine and proline metabolism; Tryptophan metabolism; Phenylalanine, tyrosine and tryptophan biosynthesis; Phosphonate and phosphinate metabolism; Selenocompound metabolism; Glutathione metabolism; Starch and sucrose metabolism; N-Glycan biosynthesis; Various types of N-glycan biosynthesis; Other types of O-glycan biosynthesis; Amino sugar and nucleotide sugar metabolism; Glycerolipid metabolism; Inositol phosphate metabolism; Glycosylphosphatidylinositol (GPI)-anchor biosynthesis; Glycerophospholipid metabolism; Ether lipid metabolism; Glycosphingolipid biosynthesis - ganglio series; Pyruvate metabolism; Glyoxylate and dicarboxylate metabolism; Propanoate metabolism; One carbon pool by folate; Carbon fixation by Calvin cycle; Thiamine metabolism; Riboflavin metabolism; Vitamin B6 metabolism; Nicotinate and nicotinamide metabolism; Pantothenate and CoA biosynthesis; Biotin metabolism; Lipoic acid metabolism; Folate biosynthesis; Porphyrin metabolism; Terpenoid backbone biosynthesis; Nitrogen metabolism; Biosynthesis of unsaturated fatty acids
